A KEGG organism pathway
Organism: Sphingobium sp. YBL2 (Prokaryotes > Bacteria > Alphaproteobacteria > Sphingobium)
Derived from the reference map by orthology, which does not show that the pathway is active here.
Only part of this genome's gene assignments is listed here.

Reaction sequence 1
1. Nitrate <=> Nitrite. Nitrite + Acceptor + H2O <=> Nitrate + Reduced acceptor (R00798, EC 1.7.99.-). Catalysed by assimilatory nitrate reductase catalytic subunit: TZ53_01240.
2. Nitrite => Ammonia. Ammonia + 3 NAD+ + 2 H2O <=> Nitrite + 3 NADH + 3 H+ (R00787, EC 1.7.1.4). Catalysed by nitrite reductase [NAD(P)H] small subunit: TZ53_01245; nitrite reductase [NAD(P)H] large subunit: TZ53_01250. Alternatively: Ammonia + 3 NADP+ + 2 H2O <=> Nitrite + 3 NADPH + 3 H+ (R00789, EC 1.7.1.4). Catalysed by nitrite reductase [NAD(P)H] small subunit: TZ53_01245; nitrite reductase [NAD(P)H] large subunit: TZ53_01250.

Further reactions
Ammonia => L-Glutamine. ATP + L-Glutamate + Ammonia <=> ADP + Orthophosphate + L-Glutamine (R00253, EC 6.3.1.2). Catalysed by glutamine synthetase: glnA (TZ53_19680), TZ53_23515.
L-Glutamate <=> Ammonia. L-Glutamate + NAD+ + H2O <=> 2-Oxoglutarate + Ammonia + NADH + H+ (R00243, EC 1.4.1.2). Catalysed by glutamate dehydrogenase: TZ53_00765.
L-Glutamate <=> Ammonia. L-Glutamate + NADP+ + H2O <=> 2-Oxoglutarate + Ammonia + NADPH + H+ (R00248, EC 1.4.1.13, 1.4.1.4). Catalysed by glutamate dehydrogenase (NADP+): TZ53_23830; glutamate synthase (NADPH) large chain: TZ53_10740; glutamate synthase (NADPH) small chain: TZ53_10750.
L-Glutamine => L-Glutamate. 2 L-Glutamate + NADP+ <=> L-Glutamine + 2-Oxoglutarate + NADPH + H+ (R00114, EC 1.4.1.13). Catalysed by glutamate synthase (NADPH) large chain: TZ53_10740; glutamate synthase (NADPH) small chain: TZ53_10750.
CO2 => HCO3-. HCO3- + H+ <=> CO2 + H2O (R10092, EC 4.2.1.1). Catalysed by carbonic anhydrase: TZ53_14250, TZ53_18885, TZ53_23915.
2-Nitropropane => Nitrite. Ethylnitronate + Oxygen + Reduced FMN <=> Acetaldehyde + Nitrite + FMN + H2O (R00025, EC 1.13.12.16). Catalysed by nitronate monooxygenase: TZ53_19685, TZ53_20130.
Formamide => Ammonia + Formate. Formamide + H2O <=> Formate + Ammonia (R00524, EC 3.5.1.49). Catalysed by formamidase: TZ53_07970.

Other genes on the map
TZ53_18670: nitrate ABC transporter ATP-binding protein [K15578; EC 7.3.2.4]

This pathway is Nitrogen metabolism - Sphingobium sp. YBL2.
KEGG pathway syb00910
Class: Metabolism > Energy metabolism

Modules complete in this genome
Assimilatory nitrate reduction, nitrate => ammonia (M00531)
